Pathway: 2-Oxocarboxylic acid metabolism - Corynebacterium guangdongense
KEGG pathway cgf01210
Organism: Corynebacterium guangdongense (Prokaryotes > Bacteria > Actinomycetota > Corynebacterium)
Projected from a reference pathway through KEGG orthologs, so not all of it need apply to this organism.
Class: Pathway map

2-Oxocarboxylic acids, also called 2-oxo acids and alpha-keto acids, are the most elementary set of metabolites that includes pyruvate (2-oxopropanoate), 2-oxobutanoate, oxaloacetate (2-oxosuccinate) and 2-oxoglutarate. This diagram illustrates the architecture of chain extension and modification reaction modules for 2-oxocarboxylic acids. The chain extension module RM001 is a tricarboxylic pathway where acetyl-CoA derived carbon is used to extend the chain length by one. The chain modification modules RM002 (including RM032) and RM033, together with a reductive amination step (RC00006 or RC00036), generate basic and branched-chain amino acids, respectively. The modification module RM030 is used in the biosynthesis of glucosinolates, a class of plant secondary metabolites, for conversion to oxime followed by addition of thio-glucose moiety. Furthermore, the chain extension from 2-oxoadipate to 2-oxosuberate is followed by coenzyme B biosynthesis in methonogenic archaea.

## Valine/isoleucine biosynthesis, pyruvate => valine / 2-oxobutanoate => isoleucine (module M00019, complete in this genome)
(1) Pyruvate => (S)-2-Acetolactate. (S)-2-Acetolactate + CO2 <=> 2 Pyruvate (R00226, EC 2.2.1.6). Catalysed by acetolactate synthase I/II/III large subunit: ilvB1 (CGUA_05820); acetolactate synthase I/III small subunit: ilvH (CGUA_05825).
(2) (S)-2-Acetolactate <=> 3-Hydroxy-3-methyl-2-oxobutanoic acid (R05071, EC 1.1.1.86). Catalysed by ketol-acid reductoisomerase: ilvC (CGUA_05830).
(3) 3-Hydroxy-3-methyl-2-oxobutanoic acid => (R)-2,3-Dihydroxy-3-methylbutanoate. (R)-2,3-Dihydroxy-3-methylbutanoate + NADP+ <=> 3-Hydroxy-3-methyl-2-oxobutanoic acid + NADPH + H+ (R04440, EC 1.1.1.86). Catalysed by ketol-acid reductoisomerase: ilvC.
Alternative to steps 2-3: (S)-2-Acetolactate => (R)-2,3-Dihydroxy-3-methylbutanoate. (R)-2,3-Dihydroxy-3-methylbutanoate + NADP+ <=> (S)-2-Acetolactate + NADPH + H+ (R04439, EC 1.1.1.86). Catalysed by ketol-acid reductoisomerase: ilvC.
(4) (R)-2,3-Dihydroxy-3-methylbutanoate => 3-Methyl-2-oxobutanoic acid. (R)-2,3-Dihydroxy-3-methylbutanoate <=> 3-Methyl-2-oxobutanoic acid + H2O (R04441, EC 4.2.1.9). Catalysed by dihydroxy-acid dehydratase: ilvD (CGUA_11065).
(5) 3-Methyl-2-oxobutanoic acid <=> L-Valine. L-Valine + 2-Oxoglutarate <=> 3-Methyl-2-oxobutanoic acid + L-Glutamate (R01214, EC 2.6.1.42). Catalysed by branched-chain amino acid aminotransferase: ilvE (CGUA_08890).
(6) New starting compound: 2-Oxobutanoate => (S)-2-Aceto-2-hydroxybutanoate. Pyruvate + 2-Oxobutanoate <=> (S)-2-Aceto-2-hydroxybutanoate + CO2 (R08648, EC 2.2.1.6). Catalysed by acetolactate synthase I/II/III large subunit: ilvB1; acetolactate synthase I/III small subunit: ilvH.
(7) (S)-2-Aceto-2-hydroxybutanoate <=> (R)-3-Hydroxy-3-methyl-2-oxopentanoate (R05069, EC 1.1.1.86). Catalysed by ketol-acid reductoisomerase: ilvC.
(8) (R)-3-Hydroxy-3-methyl-2-oxopentanoate => (R)-2,3-Dihydroxy-3-methylpentanoate. (R)-2,3-Dihydroxy-3-methylpentanoate + NADP+ <=> (R)-3-Hydroxy-3-methyl-2-oxopentanoate + NADPH + H+ (R05068, EC 1.1.1.86). Catalysed by ketol-acid reductoisomerase: ilvC.
(9) (R)-2,3-Dihydroxy-3-methylpentanoate => (S)-3-Methyl-2-oxopentanoic acid. (R)-2,3-Dihydroxy-3-methylpentanoate <=> (S)-3-Methyl-2-oxopentanoic acid + H2O (R05070, EC 4.2.1.9). Catalysed by dihydroxy-acid dehydratase: ilvD.
(10) (S)-3-Methyl-2-oxopentanoic acid <=> L-Isoleucine. L-Isoleucine + 2-Oxoglutarate <=> (S)-3-Methyl-2-oxopentanoic acid + L-Glutamate (R02199, EC 2.6.1.42). Catalysed by branched-chain amino acid aminotransferase: ilvE.

## Citrate cycle, first carbon oxidation, oxaloacetate => 2-oxoglutarate (module M00010, complete in this genome)
(1) Oxaloacetate + Acetyl-CoA => Citrate. Citrate + CoA <=> Acetyl-CoA + H2O + Oxaloacetate (R00351, EC 2.3.3.1, 2.3.3.5). Catalysed by citrate synthase: gltA2 (CGUA_03870); 2-methylcitrate synthase: prpC2 (CGUA_03180).
(2) Citrate => Isocitrate. Citrate <=> cis-Aconitate + H2O (R01325, EC 4.2.1.3). Catalysed by aconitate hydratase A / 2-methylisocitrate dehydratase: acn (CGUA_06815). Then: Isocitrate <=> cis-Aconitate + H2O (R01900, EC 4.2.1.3). Catalysed by aconitate hydratase A / 2-methylisocitrate dehydratase: acn. Alternatively: Citrate <=> Isocitrate (R01324, EC 4.2.1.3). Catalysed by aconitate hydratase A / 2-methylisocitrate dehydratase: acn.
(3) Isocitrate => 2-Oxoglutarate. Isocitrate + NADP+ <=> Oxalosuccinate + NADPH + H+ (R01899, EC 1.1.1.42). Catalysed by isocitrate dehydrogenase: icd (CGUA_03005). Then: Oxalosuccinate <=> 2-Oxoglutarate + CO2 (R00268, EC 1.1.1.42). Catalysed by isocitrate dehydrogenase: icd. Alternatively: Isocitrate + NADP+ <=> 2-Oxoglutarate + CO2 + NADPH + H+ (R00267, EC 1.1.1.42). Catalysed by isocitrate dehydrogenase: icd.

## Ornithine biosynthesis, glutamate => ornithine (module M00028, complete in this genome)
(1) L-Glutamate => N-Acetyl-L-glutamate. Acetyl-CoA + L-Glutamate <=> CoA + N-Acetyl-L-glutamate (R00259, EC 2.3.1.1). Catalysed by glutamate N-acetyltransferase / amino-acid N-acetyltransferase: argJ (CGUA_06255); N-acetylglutamate synthase: CGUA_11795.
(2) N-Acetyl-L-glutamate => N-Acetyl-L-glutamate 5-phosphate. ATP + N-Acetyl-L-glutamate <=> ADP + N-Acetyl-L-glutamate 5-phosphate (R02649, EC 2.7.2.8). Catalysed by acetylglutamate kinase: argB (CGUA_06260).
(3) N-Acetyl-L-glutamate 5-phosphate => N-Acetyl-L-glutamate 5-semialdehyde. N-Acetyl-L-glutamate 5-semialdehyde + Orthophosphate + NADP+ <=> N-Acetyl-L-glutamate 5-phosphate + NADPH + H+ (R03443, EC 1.2.1.38). Catalysed by N-acetyl-gamma-glutamyl-phosphate reductase: argC (CGUA_06250).
(4) N-Acetyl-L-glutamate 5-semialdehyde => N-Acetylornithine. N-Acetylornithine + 2-Oxoglutarate <=> N-Acetyl-L-glutamate 5-semialdehyde + L-Glutamate (R02283, EC 2.6.1.11). Catalysed by acetylornithine/N-succinyldiaminopimelate aminotransferase: argD (CGUA_06265).
(5) N-Acetylornithine => L-Ornithine. N-Acetylornithine + L-Glutamate <=> L-Ornithine + N-Acetyl-L-glutamate (R02282, EC 2.3.1.35). Catalysed by glutamate N-acetyltransferase / amino-acid N-acetyltransferase: argJ.

## Leucine biosynthesis, 2-oxoisovalerate => 2-oxoisocaproate (module M00432, complete in this genome)
(1) 3-Methyl-2-oxobutanoic acid + Acetyl-CoA => alpha-Isopropylmalate. alpha-Isopropylmalate + CoA <=> Acetyl-CoA + 3-Methyl-2-oxobutanoic acid + H2O (R01213, EC 2.3.3.13). Catalysed by 2-isopropylmalate synthase: leuA (CGUA_00985).
(2) alpha-Isopropylmalate => (2R,3S)-3-Isopropylmalate. alpha-Isopropylmalate <=> 2-Isopropylmaleate + H2O (R03968, EC 4.2.1.33). Catalysed by 3-isopropylmalate/(R)-2-methylmalate dehydratase large subunit: leuC (CGUA_06005); 3-isopropylmalate/(R)-2-methylmalate dehydratase small subunit: leuD (CGUA_06010). Then: (2R,3S)-3-Isopropylmalate <=> 2-Isopropylmaleate + H2O (R04001, EC 4.2.1.33). Catalysed by 3-isopropylmalate/(R)-2-methylmalate dehydratase large subunit: leuC; 3-isopropylmalate/(R)-2-methylmalate dehydratase small subunit: leuD.
(3) (2R,3S)-3-Isopropylmalate => 4-Methyl-2-oxopentanoate. (2R,3S)-3-Isopropylmalate + NAD+ <=> (2S)-2-Isopropyl-3-oxosuccinate + NADH + H+ (R04426, EC 1.1.1.85). Catalysed by 3-isopropylmalate dehydrogenase: leuB (CGUA_05865). Then: 4-Methyl-2-oxopentanoate + CO2 <=> (2S)-2-Isopropyl-3-oxosuccinate (R01652). Non-enzymatic.

## Isoleucine biosynthesis, pyruvate => 2-oxobutanoate (module M00535, partly present)
(1) Pyruvate => (R)-2-Methylmalate. Reaction R07399. No gene is listed for this step.
(2) (R)-2-Methylmalate => 2-Methylmaleate. (R)-2-Methylmalate <=> 2-Methylmaleate + H2O (R03896, EC 4.2.1.35). Catalysed by 3-isopropylmalate/(R)-2-methylmalate dehydratase large subunit: leuC; 3-isopropylmalate/(R)-2-methylmalate dehydratase small subunit: leuD.
(3) 2-Methylmaleate => D-erythro-3-Methylmalate. 2-Methylmaleate + H2O <=> D-erythro-3-Methylmalate (R03898, EC 4.2.1.35). Catalysed by 3-isopropylmalate/(R)-2-methylmalate dehydratase large subunit: leuC; 3-isopropylmalate/(R)-2-methylmalate dehydratase small subunit: leuD.
(4) D-erythro-3-Methylmalate => 2-Oxobutanoate. 2-Oxobutanoate + CO2 + NADH + H+ <=> D-erythro-3-Methylmalate + NAD+ (R00994, EC 1.1.1.85). Catalysed by 3-isopropylmalate dehydrogenase: leuB.

## Further reactions
L-Aspartate => 4-Phospho-L-aspartate. ATP + L-Aspartate <=> ADP + 4-Phospho-L-aspartate (R00480, EC 2.7.2.4). Catalysed by aspartate kinase: lysC (CGUA_00995).
4-Phospho-L-aspartate => L-Aspartate 4-semialdehyde. L-Aspartate 4-semialdehyde + Orthophosphate + NADP+ <=> 4-Phospho-L-aspartate + NADPH + H+ (R02291, EC 1.2.1.11). Catalysed by aspartate-semialdehyde dehydrogenase: asd (CGUA_01000).
2-Oxoglutarate <=> L-Glutamate. L-Alanine + 2-Oxoglutarate <=> Pyruvate + L-Glutamate (R00258, EC 2.6.1.2). Catalysed by alanine-synthesizing transaminase: alaA (CGUA_12190).
2-Oxoglutarate => Succinyl-CoA. 2-Oxoglutarate + CoA + NAD+ <=> Succinyl-CoA + CO2 + NADH + H+ (R08549, EC 1.2.1.105). Catalysed by dihydrolipoyl dehydrogenase: lpd (CGUA_01400); multifunctional 2-oxoglutarate metabolism enzyme: odhA (CGUA_05160).
2-Oxoadipate => Glutaryl-CoA. 2-Oxoadipate + CoA + NAD+ <=> Glutaryl-CoA + CO2 + NADH + H+ (R01933, EC 1.2.1.-). Catalysed by dihydrolipoyl dehydrogenase: lpd.
Pyruvate => Acetyl-CoA. Pyruvate + CoA + NAD+ <=> Acetyl-CoA + CO2 + NADH + H+ (R00209, EC 1.2.1.104). Catalysed by pyruvate dehydrogenase E1 component: aceE (CGUA_09160); dihydrolipoyl dehydrogenase: lpd; pyruvate dehydrogenase E2 component (dihydrolipoyllysine-residue acetyltransferase): aceF (CGUA_08905).
3-Methyl-2-oxobutanoic acid => 2-Methylpropanoyl-CoA. 3-Methyl-2-oxobutanoic acid + CoA + NAD+ <=> 2-Methylpropanoyl-CoA + CO2 + NADH + H+ (R01210, EC 1.2.1.25). Catalysed by dihydrolipoyl dehydrogenase: lpd.
2-Oxobutanoate <=> (S)-2-Aminobutanoate. (S)-2-Aminobutanoate + 2-Oxoglutarate <=> 2-Oxobutanoate + L-Glutamate (R10991, EC 2.6.1.42). Catalysed by branched-chain amino acid aminotransferase: ilvE.
(S)-3-Methyl-2-oxopentanoic acid => (S)-2-Methylbutanoyl-CoA. (S)-3-Methyl-2-oxopentanoic acid + CoA + NAD+ <=> (S)-2-Methylbutanoyl-CoA + CO2 + NADH + H+ (R03171, EC 1.2.1.25). Catalysed by dihydrolipoyl dehydrogenase: lpd.
alpha-Isopropylmalate => (2R,3S)-3-Isopropylmalate. (2R,3S)-3-Isopropylmalate <=> alpha-Isopropylmalate (R10170, EC 4.2.1.33). Catalysed by 3-isopropylmalate/(R)-2-methylmalate dehydratase large subunit: leuC; 3-isopropylmalate/(R)-2-methylmalate dehydratase small subunit: leuD.
(2R,3S)-3-Isopropylmalate => 4-Methyl-2-oxopentanoate. (2R,3S)-3-Isopropylmalate + NAD+ <=> 4-Methyl-2-oxopentanoate + CO2 + NADH + H+ (R10052, EC 1.1.1.85). Catalysed by 3-isopropylmalate dehydrogenase: leuB.
4-Methyl-2-oxopentanoate <=> L-Leucine. L-Leucine + 2-Oxoglutarate <=> 4-Methyl-2-oxopentanoate + L-Glutamate (R01090, EC 2.6.1.42). Catalysed by branched-chain amino acid aminotransferase: ilvE.
4-Methyl-2-oxopentanoate => 3-Methylbutanoyl-CoA. 4-Methyl-2-oxopentanoate + CoA + NAD+ <=> 3-Methylbutanoyl-CoA + CO2 + NADH + H+ (R01651, EC 1.2.1.25). Catalysed by dihydrolipoyl dehydrogenase: lpd.
2-(2'-Methylthio)ethylmalic acid <=> 3-(2'-Methylthio)ethylmalic acid (R08620, EC 4.2.1.170). Catalysed by 3-isopropylmalate/(R)-2-methylmalate dehydratase large subunit: leuC.
Links 2-Oxo-5-methylthiopentanoic acid and Homomethionine. 2-Oxo-5-methylthiopentanoic acid + L-Amino acid <=> Homomethionine + 2-Oxo acid (R08622, EC 2.6.1.-). Catalysed by branched-chain amino acid aminotransferase: ilvE.
2-(3'-Methylthio)propylmalic acid <=> 3-(3'-Methylthio)propylmalic acid (R08624, EC 4.2.1.170). Catalysed by 3-isopropylmalate/(R)-2-methylmalate dehydratase large subunit: leuC.
Links 2-Oxo-6-methylthiohexanoic acid and Dihomomethionine. 2-Oxo-6-methylthiohexanoic acid + L-Amino acid <=> Dihomomethionine + 2-Oxo acid (R08626, EC 2.6.1.-). Catalysed by branched-chain amino acid aminotransferase: ilvE.
2-(4'-Methylthio)butylmalic acid <=> 3-(4'-Methylthio)butylmalic acid (R08628, EC 4.2.1.170). Catalysed by 3-isopropylmalate/(R)-2-methylmalate dehydratase large subunit: leuC.
2-(5'-Methylthio)pentylmalic acid <=> 3-(5'-Methylthio)pentylmalic acid (R08634, EC 4.2.1.170). Catalysed by 3-isopropylmalate/(R)-2-methylmalate dehydratase large subunit: leuC.
2-(6'-Methylthio)hexylmalic acid <=> 3-(6'-Methylthio)hexylmalic acid (R08641, EC 4.2.1.170). Catalysed by 3-isopropylmalate/(R)-2-methylmalate dehydratase large subunit: leuC.
2-(7'-Methylthio)heptylmalic acid <=> 3-(7'-Methylthio)heptylmalic acid (R08645, EC 4.2.1.170). Catalysed by 3-isopropylmalate/(R)-2-methylmalate dehydratase large subunit: leuC.

## Modules complete in this genome
Valine/isoleucine biosynthesis, pyruvate => valine / 2-oxobutanoate => isoleucine (M00019)
Ornithine biosynthesis, glutamate => ornithine (M00028)
Citrate cycle, first carbon oxidation, oxaloacetate => 2-oxoglutarate (M00010)
Citrate cycle, second carbon oxidation, 2-oxoglutarate => oxaloacetate (M00011)
Leucine biosynthesis, 2-oxoisovalerate => 2-oxoisocaproate (M00432)
Pyruvate oxidation, pyruvate => acetyl-CoA (M00307)
